Reactions with no subsystem in Comamonas testosteroni S44
Subsystem of AGORA2 Comamonas testosteroni S44, a genome-scale metabolic model of Comamonas testosteroni S44, version 2.01. It holds 26 reactions and 13 genes.

1. ATP synthase (four protons for one ATP), periplasmatic (ATPS4pp)
   ADP [cytosol] + 4 H+ [periplasm] + phosphate [cytosol] => ATP [cytosol] + H2O [cytosol] + 3 H+ [cytosol]

2. cytochrome-c oxidase (2 protons) (CYO1b), EC 1.9.3.1
   2 Ferrocytochrome C + 2 H+ + 0.5 O2 => 2 Ferricytochrome c + H2O  (cytosol)
   Genes: (CTS44_RS24215 or CTS44_RS23465) or CTS44_RS05215 or CTS44_RS24220 or CTS44_RS05220 or CTS44_RS05225 or CTS44_RS05230 or CTS44_RS24235
   MetaNetX MNXR68605

3. cytochrome-c oxidase (H+/e- = 2), periplasmatic (CYOO3pp)
   2 Ferrocytochrome C [cytosol] + 6 H+ [cytosol] + 0.5 O2 [cytosol] => 2 Ferricytochrome c [cytosol] + H2O [cytosol] + 4 H+ [periplasm]

4. cytochrome oxidase bd (ubiquinol-8: 2 protons), periplasmatic (CYTBDpp)
   2 H+ [cytosol] + 0.5 O2 [cytosol] + Ubiquinol-8 [cytosol] => H2O [cytosol] + 2 H+ [periplasm] + Ubiquinone-8 [cytosol]

5. formate dehydrogenase (quinone-8: 2 protons), periplasmatic (FDH2pp)
   Formate [cytosol] + 3 H+ [cytosol] + Ubiquinone-8 [cytosol] => CO2 [cytosol] + 2 H+ [periplasm] + Ubiquinol-8 [cytosol]

6. FMNH2-dependent monooxygenase (FDMO), EC 1.14.14.5
   Reduced FMN + Isethionic acid + O2 => FMN + glycolaldehyde + H2O + H+ + Sulfite  (cytosol)
   Genes: CTS44_RS12845
   MetaNetX MNXR82815

7. FMNH2-dependent monooxygenase (methanesulfonate) (FDMO2), EC 1.14.14.34, 1.14.14.5, 1.14.14.
   Reduced FMN + methanesulfonate + O2 => formaldehyde + FMN + H2O + H+ + Sulfite  (cytosol)
   Genes: CTS44_RS12845
   MetaNetX MNXR82816

8. FMNH2-dependent monooxygenase (ethanesulfonate) (FDMO3)
   ethanesulfonate + Reduced FMN + O2 => Acetaldehyde + FMN + H2O + H+ + Sulfite  (cytosol)
   Genes: CTS44_RS12845
   MetaNetX MNXR82817

9. FMNH2-dependent monooxygenase (butanesulfonate) (FDMO4), EC 1.14.14.5
   butanesulfonate + Reduced FMN + O2 => Butanal + FMN + H2O + H+ + Sulfite  (cytosol)
   Genes: CTS44_RS12845
   MetaNetX MNXR82818

10. FMN-dependent monooxygenase (hexanesulfonate) (FDMO5)
   Reduced FMN + hexanesulfonate + O2 => FMN + H2O + H+ + hexanal + Sulfite  (cytosol)
   Genes: CTS44_RS12845
   MetaNetX MNXR94327

11. FMNH2-dependent monooxygenase (sulfoacetate) (FDMO6)
   Reduced FMN + O2 + sulfoacetate => FMN + glyoxylate + H2O + H+ + Sulfite  (cytosol)
   Genes: CTS44_RS12845
   MetaNetX MNXR82820

12. ferredoxin oxidoreductase (FRDOr), EC 1.18.1.2
   Reduced ferredoxin + NADP+ <=> Oxidized ferredoxin + H+ + NADPH  (cytosol)
   Genes: CTS44_RS22690
   MetaNetX MNXR2293

13. hydrogenase (ubiquinone-8: 2 protons), periplasmatic (HYD1pp)
   Hydrogen [cytosol] + 2 H+ [cytosol] + Ubiquinone-8 [cytosol] => 2 H+ [periplasm] + Ubiquinol-8 [cytosol]

14. NADH dehydrogenase (ubiquinone-8 ) (NADH5), EC 1.6.5.3
   H+ + NADH + Ubiquinone-8 => NAD+ + Ubiquinol-8  (cytosol)
   Genes: CTS44_RS06855
   MetaNetX MNXR83430

15. NADH dehydrogenase (ubiquinone-8 & 3.5 protons), periplasmatic (NADH6pp)
   4.5 H+ [cytosol] + NADH [cytosol] + Ubiquinone-8 [cytosol] => 3.5 H+ [periplasm] + NAD+ [cytosol] + Ubiquinol-8 [cytosol]

16. NADH dehydrogenase (demethylmenaquinone-8 & 2.8 protons), periplasmatic (NADH8pp)
   2-Demethylmenaquinone 8 [cytosol] + 3.8 H+ [cytosol] + NADH [cytosol] => 2-Demethylmenaquinol 8 [cytosol] + 2.8 H+ [periplasm] + NAD+ [cytosol]

17. NADH dehydrogenase (demethylmenaquinone-8 & 0 protons) (NADH9), EC 1.6.5.3
   2-Demethylmenaquinone 8 + H+ + NADH => 2-Demethylmenaquinol 8 + NAD+  (cytosol)
   Genes: CTS44_RS06855
   MetaNetX MNXR26765

18. Respiratory nitrate reductase, periplasmic (Ubiquinol), periplasmatic (NO3rPuqpp)
   Nitrate [periplasm] + Ubiquinol-8 [cytosol] => H2O [periplasm] + Nitrite [periplasm] + Ubiquinone-8 [cytosol]

19. nitrite Reductase (NADH) (NTRIR2x), EC 1.7.1.15
   5 H+ + 3 NADH + Nitrite => 2 H2O + 3 NAD+ + Ammonium  (cytosol)
   Genes: 563045.3.427_49.peg or 563045.3.428_52.peg
   MetaNetX MNXR83471

20. Nitrite reductase (NADP) (NTRIR2y), EC 1.7.1.4
   5 H+ + 3 NADPH + Nitrite => 2 H2O + 3 NADP+ + Ammonium  (cytosol)
   Genes: 563045.3.427_49.peg or 563045.3.428_52.peg
   MetaNetX MNXR83472

21. Cytochrome oxidase, proton pump (Menaquinol), periplasmatic (CYOmqpp)
   4 H+ [cytosol] + Menaquinol 8 [cytosol] + 0.5 O2 [cytosol] => H2O [cytosol] + 4 H+ [periplasm] + Menaquinone 8 [cytosol]

22. NADH dehydrogenase (menaquinone-8 & 0 protons) (NADH10), EC 1.6.5.3
   H+ + Menaquinone 8 + NADH => Menaquinol 8 + NAD+  (cytosol)
   Genes: CTS44_RS06855
   MetaNetX MNXR83428

23. cytochrome oxidase bd (menaquinol-8: 2 protons), periplasmatic (CYTBD2pp)
   2 H+ [cytosol] + Menaquinol 8 [cytosol] + 0.5 O2 [cytosol] => H2O [cytosol] + 2 H+ [periplasm] + Menaquinone 8 [cytosol]

24. NADH dehydrogenase (menaquinone-8 & 2 protons), periplasmatic (NADH7pp)
   3 H+ [cytosol] + Menaquinone 8 [cytosol] + NADH [cytosol] => 2 H+ [periplasm] + Menaquinol 8 [cytosol] + NAD+ [cytosol]

25. Respiratory nitrate reductase, periplasmic (Menaquinol), periplasmatic (NO3rPmqpp)
   Menaquinol 8 [cytosol] + Nitrate [periplasm] => H2O [periplasm] + Menaquinone 8 [cytosol] + Nitrite [periplasm]

26. bio1
   0.0030965 10-Formyltetrahydrofolate + 0.0030965 2-Demethylmenaquinone 8 + 0.0030965 5-Methyltetrahydrofolate + 0.0030965 acyl carrier protein + 0.025011 Peptidoglycan polymer (n subunits) + 0.0030965 Adenosylcobalamin + 0.42793 L-alanine + 0.0030965 S-Adenosyl-L-methionine + 0.2467 L-arginine + 0.20083 L-asparagine + 0.20083 L-aspartate + 40.1102 ATP + 0.0030965 calcium(2+) + 0.0030965 Chloride + 0.010648 cardiolipin (tetraoctadecanoyl, n-C18:0) + 0.010648 cardiolipin (14-methyl-hexadecanoyl, anteiso-C17) + 0.010648 cardiolipin (15-methyl-hexadecanoyl, iso-C17) + 0.0030965 CoA + 0.0030965 Co2+ + 0.025011 core oligosaccharide lipid A + 0.084104 CTP + 0.0030965 Cu2+ + 0.076147 L-cysteine + 0.012367 dATP + 0.019671 dCTP + 0.019671 dGTP + DNA replication + 0.02504 dTDP-L-rhamnose + 0.012367 dTTP + 0.0030965 FAD + 0.0030965 Fe2+ + 0.0030965 Fe3+ + 0.21909 L-glutamine + 0.21909 L-glutamate + 0.50987 Glycine + 0.0030965 Reduced glutathione + 0.13541 GTP + 35.5403 H2O + 0.079264 L-histidine + 0.2418 L-isoleucine + 0.0030965 potassium + 0.02504 KDO(2)-lipid IV(A) with laurate + 0.37539 L-leucine + 0.28544 L-lysine + 0.1278 L-methionine + 0.0030965 magnesium + 0.0030965 Mn2+ + 0.0030965 Menaquinone 8 + 0.0030965 NAD+ + 0.0030965 NADP+ + 0.010648 phosphatidylethanolamine (dioctadecanoyl, n-C18:0) + 0.010648 Phosphatidylethanolamine (14-methyl-hexadecanoyl, anteiso-C17) + 0.010648 Phosphatidylethanolamine (15-methyl-hexadecanoyl, iso-C17) + 0.010648 Phosphatidylglycerol (dioctadecanoyl, n-C18:0) + 0.010648 Phosphatidylglycerol (14-methyl-hexadecanoyl, anteiso-C17) + 0.010648 Phosphatidylglycerol (15-methyl-hexadecanoyl, iso-C17) + 0.15452 L-phenylalanine + 0.0030965 Protoheme + 0.18435 L-proline + Protein biosynthesis + 0.0030965 Putrescine + 0.0030965 Pyridoxal 5-phosphate + 0.0030965 Ubiquinone-8 + 0.0030965 Riboflavin + RNA transcription + 0.17946 L-serine + 0.0030965 Siroheme + 0.0030965 sulfate + 0.0030965 Spermidine + 0.0030965 5,6,7,8-Tetrahydrofolate + 0.0030965 Thiamine diphosphate + 0.21107 L-threonine + 0.047202 L-tryptophan + 0.12068 L-tyrosine + 0.025011 Undecaprenyl diphosphate + 0.090832 UTP + 0.35223 L-valine + 0.0030965 Zinc => 0.025011 Peptidoglycan polymer (n-1 subunits) + 40 ADP + 0.0030965 apoprotein + Produced biomass + 0.0030965 Cobinamide + 0.0030965 5,6-Dimethylbenzimidazole + 40 H+ + 39.9969 phosphate + 0.48459 Diphosphate  (cytosol)